Reactions with no subsystem in an organism or community that the file does not name (part 61 of 119)
Subsystem of pcSecKmarx_NG (edkerk/pcSecYeastSpecies), a genome-scale metabolic model of an organism or community that the file does not name. It holds 17609 reactions and 738 genes.

11416. r_0585_complex_formation
   KLMA 50304 folding → r 0585 complex  (cytoplasm)

11417. r_0586_1_complex_formation
   KLMA 20734 folding → r 0586 1 complex  (cytoplasm)

11418. r_0586_2_complex_formation
   KLMA 50019 folding → r 0586 2 complex  (cytoplasm)

11419. r_0587_complex_formation
   KLMA 50019 folding → r 0587 complex  (cytoplasm)

11420. r_0588_complex_formation
   KLMA 70123 folding → r 0588 complex  (cytoplasm)

11421. r_0589_1_complex_formation
   KLMA 70281 folding → r 0589 1 complex  (cytoplasm)

11422. r_0589_2_complex_formation
   KLMA 60286 folding → r 0589 2 complex  (cytoplasm)

11423. r_0589_3_complex_formation
   KLMA 80178 folding → r 0589 3 complex  (cytoplasm)

11424. r_0589_4_complex_formation
   KLMA 20665 folding → r 0589 4 complex  (cytoplasm)

11425. r_0590_complex_formation
   KLMA 30556 folding → r 0590 complex  (cytoplasm)

11426. r_0591_1_fwd_complex_formation
   KLMA 20153 folding → r 0591 1 fwd complex  (cytoplasm)

11427. r_0591_1_rvs_complex_formation
   KLMA 20153 folding → r 0591 1 rvs complex  (cytoplasm)

11428. r_0592_1_fwd_complex_formation
   KLMA 20153 folding → r 0592 1 fwd complex  (cytoplasm)

11429. r_0592_1_rvs_complex_formation
   KLMA 20153 folding → r 0592 1 rvs complex  (cytoplasm)

11430. r_0593_fwd_complex_formation
   KLMA 20304 folding → r 0593 fwd complex  (cytoplasm)

11431. r_0593_rvs_complex_formation
   KLMA 20304 folding → r 0593 rvs complex  (cytoplasm)

11432. r_0594_1_complex_formation
   KLMA 70281 folding → r 0594 1 complex  (cytoplasm)

11433. r_0594_2_complex_formation
   KLMA 20665 folding → r 0594 2 complex  (cytoplasm)

11434. r_0595_complex_formation
   KLMA 50345 folding → r 0595 complex  (cytoplasm)

11435. r_0596_1_complex_formation
   KLMA 70281 folding → r 0596 1 complex  (cytoplasm)

11436. r_0596_2_complex_formation
   KLMA 20665 folding → r 0596 2 complex  (cytoplasm)

11437. r_0599_1_complex_formation
   KLMA 30136 folding → r 0599 1 complex  (cytoplasm)

11438. r_0599_2_complex_formation
   KLMA 60125 folding → r 0599 2 complex  (cytoplasm)

11439. r_0600_1_complex_formation
   KLMA 30136 folding → r 0600 1 complex  (cytoplasm)

11440. r_0600_2_complex_formation
   KLMA 60125 folding → r 0600 2 complex  (cytoplasm)

11441. r_0601_1_complex_formation
   KLMA 30136 folding → r 0601 1 complex  (cytoplasm)

11442. r_0601_2_complex_formation
   KLMA 60125 folding → r 0601 2 complex  (cytoplasm)

11443. r_0602_1_complex_formation
   KLMA 30136 folding → r 0602 1 complex  (cytoplasm)

11444. r_0602_2_complex_formation
   KLMA 60125 folding → r 0602 2 complex  (cytoplasm)

11445. r_0603_complex_formation
   KLMA 20155 folding → r 0603 complex  (cytoplasm)

11446. r_0605_2_fwd_complex_formation
   KLMA 50178 folding → r 0605 2 fwd complex  (cytoplasm)

11447. r_0605_2_rvs_complex_formation
   KLMA 50178 folding → r 0605 2 rvs complex  (cytoplasm)

11448. r_0605_3_fwd_complex_formation
   KLMA 40198 folding → r 0605 3 fwd complex  (cytoplasm)

11449. r_0605_3_rvs_complex_formation
   KLMA 40198 folding → r 0605 3 rvs complex  (cytoplasm)

11450. r_0609_3_fwd_complex_formation
   KLMA 20637 folding → r 0609 3 fwd complex  (cytoplasm)

11451. r_0609_3_rvs_complex_formation
   KLMA 20637 folding → r 0609 3 rvs complex  (cytoplasm)

11452. r_0611_complex_formation
   KLMA 20304 folding → r 0611 complex  (cytoplasm)

11453. r_0612_complex_formation
   KLMA 40342 folding → r 0612 complex  (cytoplasm)

11454. r_0613_complex_formation
   KLMA 60078 folding → r 0613 complex  (cytoplasm)

11455. r_0614_1_fwd_complex_formation
   KLMA 10781 folding → r 0614 1 fwd complex  (cytoplasm)

11456. r_0614_1_rvs_complex_formation
   KLMA 10781 folding → r 0614 1 rvs complex  (cytoplasm)

11457. r_0614_2_fwd_complex_formation
   KLMA 30275 folding → r 0614 2 fwd complex  (cytoplasm)

11458. r_0614_2_rvs_complex_formation
   KLMA 30275 folding → r 0614 2 rvs complex  (cytoplasm)

11459. r_0616_2_fwd_complex_formation
   KLMA 20305 folding → r 0616 2 fwd complex  (cytoplasm)

11460. r_0616_2_rvs_complex_formation
   KLMA 20305 folding → r 0616 2 rvs complex  (cytoplasm)

11461. r_0617_2_fwd_complex_formation
   KLMA 20305 folding → r 0617 2 fwd complex  (cytoplasm)

11462. r_0617_2_rvs_complex_formation
   KLMA 20305 folding → r 0617 2 rvs complex  (cytoplasm)

11463. r_0620_1_complex_formation
   KLMA 20354 folding → r 0620 1 complex  (cytoplasm)

11464. r_0620_2_complex_formation
   KLMA 80406 folding → r 0620 2 complex  (cytoplasm)

11465. r_0621_complex_formation
   KLMA 20288 folding → r 0621 complex  (cytoplasm)

11466. r_0625_complex_formation
   KLMA 30491 folding → r 0625 complex  (cytoplasm)

11467. r_0626_complex_formation
   KLMA 30477 folding → r 0626 complex  (cytoplasm)

11468. r_0627_complex_formation
   KLMA 20086 folding → r 0627 complex  (cytoplasm)

11469. r_0634_complex_formation
   KLMA 50503 folding → r 0634 complex  (cytoplasm)

11470. r_0635_complex_formation
   KLMA 20046 folding → r 0635 complex  (cytoplasm)

11471. r_0639_1_fwd_complex_formation
   KLMA 10781 folding → r 0639 1 fwd complex  (cytoplasm)

11472. r_0639_1_rvs_complex_formation
   KLMA 10781 folding → r 0639 1 rvs complex  (cytoplasm)

11473. r_0639_2_fwd_complex_formation
   KLMA 30275 folding → r 0639 2 fwd complex  (cytoplasm)

11474. r_0639_2_rvs_complex_formation
   KLMA 30275 folding → r 0639 2 rvs complex  (cytoplasm)

11475. r_0640_1_fwd_complex_formation
   KLMA 40102 folding → r 0640 1 fwd complex  (cytoplasm)

11476. r_0640_1_rvs_complex_formation
   KLMA 40102 folding → r 0640 1 rvs complex  (cytoplasm)

11477. r_0640_2_fwd_complex_formation
   KLMA 40220 folding → r 0640 2 fwd complex  (cytoplasm)

11478. r_0640_2_rvs_complex_formation
   KLMA 40220 folding → r 0640 2 rvs complex  (cytoplasm)

11479. r_0640_3_fwd_complex_formation
   KLMA 80306 folding → r 0640 3 fwd complex  (cytoplasm)

11480. r_0640_3_rvs_complex_formation
   KLMA 80306 folding → r 0640 3 rvs complex  (cytoplasm)

11481. r_0640_6_fwd_complex_formation
   KLMA 50315 folding → r 0640 6 fwd complex  (cytoplasm)

11482. r_0640_6_rvs_complex_formation
   KLMA 50315 folding → r 0640 6 rvs complex  (cytoplasm)

11483. r_0641_1_fwd_complex_formation
   KLMA 40102 folding → r 0641 1 fwd complex  (cytoplasm)

11484. r_0641_1_rvs_complex_formation
   KLMA 40102 folding → r 0641 1 rvs complex  (cytoplasm)

11485. r_0641_2_fwd_complex_formation
   KLMA 40220 folding → r 0641 2 fwd complex  (cytoplasm)

11486. r_0641_2_rvs_complex_formation
   KLMA 40220 folding → r 0641 2 rvs complex  (cytoplasm)

11487. r_0641_3_fwd_complex_formation
   KLMA 80306 folding → r 0641 3 fwd complex  (cytoplasm)

11488. r_0641_3_rvs_complex_formation
   KLMA 80306 folding → r 0641 3 rvs complex  (cytoplasm)

11489. r_0641_6_fwd_complex_formation
   KLMA 50315 folding → r 0641 6 fwd complex  (cytoplasm)

11490. r_0641_6_rvs_complex_formation
   KLMA 50315 folding → r 0641 6 rvs complex  (cytoplasm)

11491. r_0642_complex_formation
   KLMA 30449 folding → r 0642 complex  (cytoplasm)

11492. r_0643_1_fwd_complex_formation
   KLMA 80406 folding → r 0643 1 fwd complex  (cytoplasm)

11493. r_0643_1_rvs_complex_formation
   KLMA 80406 folding → r 0643 1 rvs complex  (cytoplasm)

11494. r_0643_2_fwd_complex_formation
   KLMA 40510 folding → r 0643 2 fwd complex  (cytoplasm)

11495. r_0643_2_rvs_complex_formation
   KLMA 40510 folding → r 0643 2 rvs complex  (cytoplasm)

11496. r_0645_complex_formation
   KLMA 30557 folding → r 0645 complex  (cytoplasm)

11497. r_0646_complex_formation
   KLMA 30687 folding → r 0646 complex  (cytoplasm)

11498. r_0648_complex_formation
   KLMA 80050 folding → r 0648 complex  (cytoplasm)

11499. r_0649_1_fwd_complex_formation
   KLMA 20354 folding → r 0649 1 fwd complex  (cytoplasm)

11500. r_0649_1_rvs_complex_formation
   KLMA 20354 folding → r 0649 1 rvs complex  (cytoplasm)

11501. r_0649_2_fwd_complex_formation
   KLMA 80406 folding → r 0649 2 fwd complex  (cytoplasm)

11502. r_0649_2_rvs_complex_formation
   KLMA 80406 folding → r 0649 2 rvs complex  (cytoplasm)

11503. r_0650_1_fwd_complex_formation
   KLMA 20153 folding → r 0650 1 fwd complex  (cytoplasm)

11504. r_0650_1_rvs_complex_formation
   KLMA 20153 folding → r 0650 1 rvs complex  (cytoplasm)

11505. r_0651_1_fwd_complex_formation
   KLMA 20153 folding → r 0651 1 fwd complex  (cytoplasm)

11506. r_0651_1_rvs_complex_formation
   KLMA 20153 folding → r 0651 1 rvs complex  (cytoplasm)

11507. r_0652_2_complex_formation
   KLMA 10677 folding → r 0652 2 complex  (cytoplasm)

11508. r_0652_3_complex_formation
   KLMA 50076 folding → r 0652 3 complex  (cytoplasm)

11509. r_0653_complex_formation
   KLMA 80348 folding → r 0653 complex  (cytoplasm)

11510. r_0655_complex_formation
   KLMA 10677 folding → r 0655 complex  (cytoplasm)

11511. r_0656_complex_formation
   KLMA 40510 folding → r 0656 complex  (cytoplasm)

11512. r_0657_complex_formation
   KLMA 30225 folding → r 0657 complex  (cytoplasm)

11513. r_0659_1_complex_formation
   KLMA 80294 folding → r 0659 1 complex  (cytoplasm)

11514. r_0659_2_complex_formation
   KLMA 50519 folding → r 0659 2 complex  (cytoplasm)

11515. r_0660_fwd_complex_formation
   KLMA 40301 folding → r 0660 fwd complex  (cytoplasm)

11516. r_0660_rvs_complex_formation
   KLMA 40301 folding → r 0660 rvs complex  (cytoplasm)

11517. r_0661_1_complex_formation
   KLMA 20354 folding → r 0661 1 complex  (cytoplasm)

11518. r_0661_2_complex_formation
   KLMA 80406 folding → r 0661 2 complex  (cytoplasm)

11519. r_0662_1_fwd_complex_formation
   KLMA 20153 folding → r 0662 1 fwd complex  (cytoplasm)

11520. r_0662_1_rvs_complex_formation
   KLMA 20153 folding → r 0662 1 rvs complex  (cytoplasm)

11521. r_0663_1_complex_formation
   KLMA 20153 folding → r 0663 1 complex  (cytoplasm)

11522. r_0664_1_complex_formation
   KLMA 80294 folding → r 0664 1 complex  (cytoplasm)

11523. r_0664_2_complex_formation
   KLMA 50519 folding → r 0664 2 complex  (cytoplasm)

11524. r_0665_complex_formation
   KLMA 40510 folding → r 0665 complex  (cytoplasm)

11525. r_0666_complex_formation
   KLMA 40510 folding → r 0666 complex  (cytoplasm)

11526. r_0667_complex_formation
   KLMA 80348 folding → r 0667 complex  (cytoplasm)

11527. r_0668_fwd_complex_formation
   KLMA 50452 folding → r 0668 fwd complex  (cytoplasm)

11528. r_0668_rvs_complex_formation
   KLMA 50452 folding → r 0668 rvs complex  (cytoplasm)

11529. r_0669_2_complex_formation
   KLMA 10677 folding → r 0669 2 complex  (cytoplasm)

11530. r_0669_3_complex_formation
   KLMA 50076 folding → r 0669 3 complex  (cytoplasm)

11531. r_0672_fwd_complex_formation
   KLMA 60082 folding → r 0672 fwd complex  (cytoplasm)

11532. r_0672_rvs_complex_formation
   KLMA 60082 folding → r 0672 rvs complex  (cytoplasm)

11533. r_0673_fwd_complex_formation
   KLMA 10705 folding → r 0673 fwd complex  (cytoplasm)

11534. r_0673_rvs_complex_formation
   KLMA 10705 folding → r 0673 rvs complex  (cytoplasm)

11535. r_0674_fwd_complex_formation
   KLMA 10705 folding → r 0674 fwd complex  (cytoplasm)

11536. r_0674_rvs_complex_formation
   KLMA 10705 folding → r 0674 rvs complex  (cytoplasm)

11537. r_0675_fwd_complex_formation
   KLMA 10705 folding → r 0675 fwd complex  (cytoplasm)

11538. r_0675_rvs_complex_formation
   KLMA 10705 folding → r 0675 rvs complex  (cytoplasm)

11539. r_0676_1_fwd_complex_formation
   KLMA 20153 folding → r 0676 1 fwd complex  (cytoplasm)

11540. r_0676_1_rvs_complex_formation
   KLMA 20153 folding → r 0676 1 rvs complex  (cytoplasm)

11541. r_0677_2_fwd_complex_formation
   KLMA 20637 folding → r 0677 2 fwd complex  (cytoplasm)

11542. r_0677_2_rvs_complex_formation
   KLMA 20637 folding → r 0677 2 rvs complex  (cytoplasm)

11543. r_0678_fwd_complex_formation
   KLMA 10514 folding → r 0678 fwd complex  (cytoplasm)

11544. r_0678_rvs_complex_formation
   KLMA 10514 folding → r 0678 rvs complex  (cytoplasm)

11545. r_0679_fwd_complex_formation
   KLMA 10514 folding → r 0679 fwd complex  (cytoplasm)

11546. r_0679_rvs_complex_formation
   KLMA 10514 folding → r 0679 rvs complex  (cytoplasm)

11547. r_0680_fwd_complex_formation
   KLMA 10514 folding → r 0680 fwd complex  (cytoplasm)

11548. r_0680_rvs_complex_formation
   KLMA 10514 folding → r 0680 rvs complex  (cytoplasm)

11549. r_0681_fwd_complex_formation
   KLMA 10514 folding → r 0681 fwd complex  (cytoplasm)

11550. r_0681_rvs_complex_formation
   KLMA 10514 folding → r 0681 rvs complex  (cytoplasm)

11551. r_0682_fwd_complex_formation
   KLMA 10514 folding → r 0682 fwd complex  (cytoplasm)

11552. r_0682_rvs_complex_formation
   KLMA 10514 folding → r 0682 rvs complex  (cytoplasm)

11553. r_0683_fwd_complex_formation
   KLMA 10514 folding → r 0683 fwd complex  (cytoplasm)

11554. r_0683_rvs_complex_formation
   KLMA 10514 folding → r 0683 rvs complex  (cytoplasm)

11555. r_0684_fwd_complex_formation
   KLMA 60029 folding → r 0684 fwd complex  (cytoplasm)

11556. r_0684_rvs_complex_formation
   KLMA 60029 folding → r 0684 rvs complex  (cytoplasm)

11557. r_0685_fwd_complex_formation
   KLMA 60029 folding → r 0685 fwd complex  (cytoplasm)

11558. r_0685_rvs_complex_formation
   KLMA 60029 folding → r 0685 rvs complex  (cytoplasm)

11559. r_0686_fwd_complex_formation
   KLMA 60029 folding → r 0686 fwd complex  (cytoplasm)

11560. r_0686_rvs_complex_formation
   KLMA 60029 folding → r 0686 rvs complex  (cytoplasm)

11561. r_0694_complex_formation
   KLMA 50431 folding → r 0694 complex  (cytoplasm)

11562. r_0695_complex_formation
   KLMA 50431 folding → r 0695 complex  (cytoplasm)

11563. r_0696_complex_formation
   KLMA 20483 folding → r 0696 complex  (cytoplasm)

11564. r_0697_complex_formation
   KLMA 20483 folding → r 0697 complex  (cytoplasm)

11565. r_0698_1_complex_formation
   KLMA 50402 folding → r 0698 1 complex  (cytoplasm)

11566. r_0699_1_complex_formation
   KLMA 50402 folding → r 0699 1 complex  (cytoplasm)

11567. r_0700_complex_formation
   KLMA 20483 folding → r 0700 complex  (cytoplasm)

11568. r_0701_1_complex_formation
   KLMA 80369 folding → r 0701 1 complex  (cytoplasm)

11569. r_0702_1_complex_formation
   KLMA 70017 folding → r 0702 1 complex  (cytoplasm)

11570. r_0703_fwd_complex_formation
   KLMA 50154 folding → r 0703 fwd complex  (cytoplasm)

11571. r_0703_rvs_complex_formation
   KLMA 50154 folding → r 0703 rvs complex  (cytoplasm)

11572. r_0704_fwd_complex_formation
   KLMA 50154 folding → r 0704 fwd complex  (cytoplasm)

11573. r_0704_rvs_complex_formation
   KLMA 50154 folding → r 0704 rvs complex  (cytoplasm)

11574. r_0705_fwd_complex_formation
   KLMA 20483 folding → r 0705 fwd complex  (cytoplasm)

11575. r_0705_rvs_complex_formation
   KLMA 20483 folding → r 0705 rvs complex  (cytoplasm)

11576. r_0714_1_complex_formation
   KLMA 10771 folding → r 0714 1 complex  (cytoplasm)

11577. r_0715_1_complex_formation
   KLMA 10771 folding → r 0715 1 complex  (cytoplasm)

11578. r_0717_fwd_complex_formation
   KLMA 20431 folding → r 0717 fwd complex  (cytoplasm)

11579. r_0717_rvs_complex_formation
   KLMA 20431 folding → r 0717 rvs complex  (cytoplasm)

11580. r_0718_fwd_complex_formation
   KLMA 40016 folding → r 0718 fwd complex  (cytoplasm)

11581. r_0718_rvs_complex_formation
   KLMA 40016 folding → r 0718 rvs complex  (cytoplasm)

11582. r_0719_complex_formation
   KLMA 80299 folding → r 0719 complex  (cytoplasm)

11583. r_0722_complex_formation
   KLMA 80299 folding → r 0722 complex  (cytoplasm)

11584. r_0723_fwd_complex_formation
   KLMA 80299 folding → r 0723 fwd complex  (cytoplasm)

11585. r_0723_rvs_complex_formation
   KLMA 80299 folding → r 0723 rvs complex  (cytoplasm)

11586. r_0726_fwd_complex_formation
   KLMA 80299 folding → r 0726 fwd complex  (cytoplasm)

11587. r_0726_rvs_complex_formation
   KLMA 80299 folding → r 0726 rvs complex  (cytoplasm)

11588. r_0727_fwd_complex_formation
   KLMA 80299 folding → r 0727 fwd complex  (cytoplasm)

11589. r_0727_rvs_complex_formation
   KLMA 80299 folding → r 0727 rvs complex  (cytoplasm)

11590. r_0728_complex_formation
   KLMA 10537 folding → r 0728 complex  (cytoplasm)

11591. r_0729_1_fwd_complex_formation
   KLMA 20447 folding → r 0729 1 fwd complex  (cytoplasm)

11592. r_0729_1_rvs_complex_formation
   KLMA 20447 folding → r 0729 1 rvs complex  (cytoplasm)

11593. r_0729_3_fwd_complex_formation
   KLMA 60442 folding → r 0729 3 fwd complex  (cytoplasm)

11594. r_0729_3_rvs_complex_formation
   KLMA 60442 folding → r 0729 3 rvs complex  (cytoplasm)

11595. r_0729_6_fwd_complex_formation
   KLMA 10511 folding → r 0729 6 fwd complex  (cytoplasm)

11596. r_0729_6_rvs_complex_formation
   KLMA 10511 folding → r 0729 6 rvs complex  (cytoplasm)

11597. r_0729_7_fwd_complex_formation
   KLMA 30450 folding → r 0729 7 fwd complex  (cytoplasm)

11598. r_0729_7_rvs_complex_formation
   KLMA 30450 folding → r 0729 7 rvs complex  (cytoplasm)

11599. r_0730_1_fwd_complex_formation
   KLMA 20447 folding → r 0730 1 fwd complex  (cytoplasm)

11600. r_0730_1_rvs_complex_formation
   KLMA 20447 folding → r 0730 1 rvs complex  (cytoplasm)

11601. r_0730_3_fwd_complex_formation
   KLMA 60442 folding → r 0730 3 fwd complex  (cytoplasm)

11602. r_0730_3_rvs_complex_formation
   KLMA 60442 folding → r 0730 3 rvs complex  (cytoplasm)

11603. r_0730_6_fwd_complex_formation
   KLMA 10511 folding → r 0730 6 fwd complex  (cytoplasm)

11604. r_0730_6_rvs_complex_formation
   KLMA 10511 folding → r 0730 6 rvs complex  (cytoplasm)

11605. r_0730_7_fwd_complex_formation
   KLMA 30450 folding → r 0730 7 fwd complex  (cytoplasm)

11606. r_0730_7_rvs_complex_formation
   KLMA 30450 folding → r 0730 7 rvs complex  (cytoplasm)

11607. r_0731_2_complex_formation
   KLMA 60442 folding → r 0731 2 complex  (cytoplasm)

11608. r_0736_complex_formation
   KLMA 40362 folding → r 0736 complex  (cytoplasm)

11609. r_0737_complex_formation
   KLMA 30435 folding → r 0737 complex  (cytoplasm)

11610. r_0739_complex_formation
   KLMA 50024 folding → r 0739 complex  (cytoplasm)

11611. r_0740_complex_formation
   KLMA 50178 folding → r 0740 complex  (cytoplasm)

11612. r_0742_complex_formation
   KLMA 40362 folding → r 0742 complex  (cytoplasm)

11613. r_0745_fwd_complex_formation
   KLMA 60434 folding → r 0745 fwd complex  (cytoplasm)

11614. r_0745_rvs_complex_formation
   KLMA 60434 folding → r 0745 rvs complex  (cytoplasm)

11615. r_0746_fwd_complex_formation
   KLMA 60434 folding → r 0746 fwd complex  (cytoplasm)

11616. r_0746_rvs_complex_formation
   KLMA 60434 folding → r 0746 rvs complex  (cytoplasm)

11617. r_0747_complex_formation
   KLMA 30168 folding → r 0747 complex  (cytoplasm)

11618. r_0750_4_fwd_complex_formation
   KLMA 10742 folding → r 0750 4 fwd complex  (cytoplasm)

11619. r_0750_4_rvs_complex_formation
   KLMA 10742 folding → r 0750 4 rvs complex  (cytoplasm)

11620. r_0750_5_fwd_complex_formation
   KLMA 20672 folding → r 0750 5 fwd complex  (cytoplasm)

11621. r_0750_5_rvs_complex_formation
   KLMA 20672 folding → r 0750 5 rvs complex  (cytoplasm)

11622. r_0753_1_complex_formation
   KLMA 50328 folding → r 0753 1 complex  (cytoplasm)

11623. r_0753_2_complex_formation
   KLMA 20827 folding → r 0753 2 complex  (cytoplasm)

11624. r_0753_3_complex_formation
   KLMA 20834 folding → r 0753 3 complex  (cytoplasm)

11625. r_0753_4_complex_formation
   KLMA 80318 folding → r 0753 4 complex  (cytoplasm)

11626. r_0754_complex_formation
   KLMA 50117 folding → r 0754 complex  (cytoplasm)

11627. r_0759_1_complex_formation
   KLMA 20153 folding → r 0759 1 complex  (cytoplasm)

11628. r_0760_1_complex_formation
   KLMA 20153 folding → r 0760 1 complex  (cytoplasm)

11629. r_0761_2_fwd_complex_formation
   KLMA 50084 folding → r 0761 2 fwd complex  (cytoplasm)

11630. r_0761_2_rvs_complex_formation
   KLMA 50084 folding → r 0761 2 rvs complex  (cytoplasm)

11631. r_0762_complex_formation
   KLMA 40338 folding → r 0762 complex  (cytoplasm)

11632. r_0763_complex_formation
   KLMA 20552 folding → r 0763 complex  (cytoplasm)

11633. r_0768_fwd_complex_formation
   KLMA 80165 folding → r 0768 fwd complex  (cytoplasm)

11634. r_0768_rvs_complex_formation
   KLMA 80165 folding → r 0768 rvs complex  (cytoplasm)

11635. r_0769_fwd_complex_formation
   KLMA 50038 folding → r 0769 fwd complex  (cytoplasm)

11636. r_0769_rvs_complex_formation
   KLMA 50038 folding → r 0769 rvs complex  (cytoplasm)

11637. r_0772_fwd_complex_formation
   KLMA 20413 folding → r 0772 fwd complex  (cytoplasm)

11638. r_0772_rvs_complex_formation
   KLMA 20413 folding → r 0772 rvs complex  (cytoplasm)

11639. r_0773_fwd_complex_formation
   KLMA 50477 folding → r 0773 fwd complex  (cytoplasm)

11640. r_0773_rvs_complex_formation
   KLMA 50477 folding → r 0773 rvs complex  (cytoplasm)

11641. r_0774_4_fwd_complex_formation
   KLMA 10742 folding → r 0774 4 fwd complex  (cytoplasm)

11642. r_0774_4_rvs_complex_formation
   KLMA 10742 folding → r 0774 4 rvs complex  (cytoplasm)

11643. r_0774_5_fwd_complex_formation
   KLMA 20672 folding → r 0774 5 fwd complex  (cytoplasm)

11644. r_0774_5_rvs_complex_formation
   KLMA 20672 folding → r 0774 5 rvs complex  (cytoplasm)

11645. r_0775_fwd_complex_formation
   KLMA 20753 folding → r 0775 fwd complex  (cytoplasm)

11646. r_0775_rvs_complex_formation
   KLMA 20753 folding → r 0775 rvs complex  (cytoplasm)

11647. r_0776_4_fwd_complex_formation
   KLMA 10742 folding → r 0776 4 fwd complex  (cytoplasm)

11648. r_0776_4_rvs_complex_formation
   KLMA 10742 folding → r 0776 4 rvs complex  (cytoplasm)

11649. r_0776_5_fwd_complex_formation
   KLMA 20672 folding → r 0776 5 fwd complex  (cytoplasm)

11650. r_0776_5_rvs_complex_formation
   KLMA 20672 folding → r 0776 5 rvs complex  (cytoplasm)

11651. r_0777_4_fwd_complex_formation
   KLMA 10742 folding → r 0777 4 fwd complex  (cytoplasm)

11652. r_0777_4_rvs_complex_formation
   KLMA 10742 folding → r 0777 4 rvs complex  (cytoplasm)

11653. r_0777_5_fwd_complex_formation
   KLMA 20672 folding → r 0777 5 fwd complex  (cytoplasm)

11654. r_0777_5_rvs_complex_formation
   KLMA 20672 folding → r 0777 5 rvs complex  (cytoplasm)

11655. r_0778_4_fwd_complex_formation
   KLMA 10742 folding → r 0778 4 fwd complex  (cytoplasm)

11656. r_0778_4_rvs_complex_formation
   KLMA 10742 folding → r 0778 4 rvs complex  (cytoplasm)

11657. r_0778_5_fwd_complex_formation
   KLMA 20672 folding → r 0778 5 fwd complex  (cytoplasm)

11658. r_0778_5_rvs_complex_formation
   KLMA 20672 folding → r 0778 5 rvs complex  (cytoplasm)

11659. r_0779_4_fwd_complex_formation
   KLMA 10742 folding → r 0779 4 fwd complex  (cytoplasm)

11660. r_0779_4_rvs_complex_formation
   KLMA 10742 folding → r 0779 4 rvs complex  (cytoplasm)

11661. r_0779_5_fwd_complex_formation
   KLMA 20672 folding → r 0779 5 fwd complex  (cytoplasm)

11662. r_0779_5_rvs_complex_formation
   KLMA 20672 folding → r 0779 5 rvs complex  (cytoplasm)

11663. r_0780_4_fwd_complex_formation
   KLMA 10742 folding → r 0780 4 fwd complex  (cytoplasm)

11664. r_0780_4_rvs_complex_formation
   KLMA 10742 folding → r 0780 4 rvs complex  (cytoplasm)

11665. r_0780_5_fwd_complex_formation
   KLMA 20672 folding → r 0780 5 fwd complex  (cytoplasm)

11666. r_0780_5_rvs_complex_formation
   KLMA 20672 folding → r 0780 5 rvs complex  (cytoplasm)

11667. r_0781_4_fwd_complex_formation
   KLMA 10742 folding → r 0781 4 fwd complex  (cytoplasm)

11668. r_0781_4_rvs_complex_formation
   KLMA 10742 folding → r 0781 4 rvs complex  (cytoplasm)

11669. r_0781_5_fwd_complex_formation
   KLMA 20672 folding → r 0781 5 fwd complex  (cytoplasm)

11670. r_0781_5_rvs_complex_formation
   KLMA 20672 folding → r 0781 5 rvs complex  (cytoplasm)

11671. r_0782_4_fwd_complex_formation
   KLMA 10742 folding → r 0782 4 fwd complex  (cytoplasm)

11672. r_0782_4_rvs_complex_formation
   KLMA 10742 folding → r 0782 4 rvs complex  (cytoplasm)

11673. r_0782_5_fwd_complex_formation
   KLMA 20672 folding → r 0782 5 fwd complex  (cytoplasm)

11674. r_0782_5_rvs_complex_formation
   KLMA 20672 folding → r 0782 5 rvs complex  (cytoplasm)

11675. r_0783_4_fwd_complex_formation
   KLMA 10742 folding → r 0783 4 fwd complex  (cytoplasm)

11676. r_0783_4_rvs_complex_formation
   KLMA 10742 folding → r 0783 4 rvs complex  (cytoplasm)

11677. r_0783_5_fwd_complex_formation
   KLMA 20672 folding → r 0783 5 fwd complex  (cytoplasm)

11678. r_0783_5_rvs_complex_formation
   KLMA 20672 folding → r 0783 5 rvs complex  (cytoplasm)

11679. r_0784_fwd_complex_formation
   KLMA 40148 folding → r 0784 fwd complex  (cytoplasm)

11680. r_0784_rvs_complex_formation
   KLMA 40148 folding → r 0784 rvs complex  (cytoplasm)

11681. r_0785_1_fwd_complex_formation
   KLMA 40102 folding → r 0785 1 fwd complex  (cytoplasm)

11682. r_0785_1_rvs_complex_formation
   KLMA 40102 folding → r 0785 1 rvs complex  (cytoplasm)

11683. r_0785_2_fwd_complex_formation
   KLMA 40220 folding → r 0785 2 fwd complex  (cytoplasm)

11684. r_0785_2_rvs_complex_formation
   KLMA 40220 folding → r 0785 2 rvs complex  (cytoplasm)

11685. r_0785_3_fwd_complex_formation
   KLMA 80306 folding → r 0785 3 fwd complex  (cytoplasm)

11686. r_0785_3_rvs_complex_formation
   KLMA 80306 folding → r 0785 3 rvs complex  (cytoplasm)

11687. r_0785_6_fwd_complex_formation
   KLMA 50315 folding → r 0785 6 fwd complex  (cytoplasm)

11688. r_0785_6_rvs_complex_formation
   KLMA 50315 folding → r 0785 6 rvs complex  (cytoplasm)

11689. r_0786_4_fwd_complex_formation
   KLMA 10742 folding → r 0786 4 fwd complex  (cytoplasm)

11690. r_0786_4_rvs_complex_formation
   KLMA 10742 folding → r 0786 4 rvs complex  (cytoplasm)

11691. r_0786_5_fwd_complex_formation
   KLMA 20672 folding → r 0786 5 fwd complex  (cytoplasm)

11692. r_0786_5_rvs_complex_formation
   KLMA 20672 folding → r 0786 5 rvs complex  (cytoplasm)

11693. r_0787_4_fwd_complex_formation
   KLMA 10742 folding → r 0787 4 fwd complex  (cytoplasm)

11694. r_0787_4_rvs_complex_formation
   KLMA 10742 folding → r 0787 4 rvs complex  (cytoplasm)

11695. r_0787_5_fwd_complex_formation
   KLMA 20672 folding → r 0787 5 fwd complex  (cytoplasm)

11696. r_0787_5_rvs_complex_formation
   KLMA 20672 folding → r 0787 5 rvs complex  (cytoplasm)

11697. r_0788_4_fwd_complex_formation
   KLMA 10742 folding → r 0788 4 fwd complex  (cytoplasm)

11698. r_0788_4_rvs_complex_formation
   KLMA 10742 folding → r 0788 4 rvs complex  (cytoplasm)

11699. r_0788_5_fwd_complex_formation
   KLMA 20672 folding → r 0788 5 fwd complex  (cytoplasm)

11700. r_0788_5_rvs_complex_formation
   KLMA 20672 folding → r 0788 5 rvs complex  (cytoplasm)

11701. r_0789_4_fwd_complex_formation
   KLMA 10742 folding → r 0789 4 fwd complex  (cytoplasm)

11702. r_0789_4_rvs_complex_formation
   KLMA 10742 folding → r 0789 4 rvs complex  (cytoplasm)

11703. r_0789_5_fwd_complex_formation
   KLMA 20672 folding → r 0789 5 fwd complex  (cytoplasm)

11704. r_0789_5_rvs_complex_formation
   KLMA 20672 folding → r 0789 5 rvs complex  (cytoplasm)

11705. r_0790_4_fwd_complex_formation
   KLMA 10742 folding → r 0790 4 fwd complex  (cytoplasm)

11706. r_0790_4_rvs_complex_formation
   KLMA 10742 folding → r 0790 4 rvs complex  (cytoplasm)

11707. r_0790_5_fwd_complex_formation
   KLMA 20672 folding → r 0790 5 fwd complex  (cytoplasm)

11708. r_0790_5_rvs_complex_formation
   KLMA 20672 folding → r 0790 5 rvs complex  (cytoplasm)

11709. r_0791_4_fwd_complex_formation
   KLMA 10742 folding → r 0791 4 fwd complex  (cytoplasm)

11710. r_0791_4_rvs_complex_formation
   KLMA 10742 folding → r 0791 4 rvs complex  (cytoplasm)

11711. r_0791_5_fwd_complex_formation
   KLMA 20672 folding → r 0791 5 fwd complex  (cytoplasm)

11712. r_0791_5_rvs_complex_formation
   KLMA 20672 folding → r 0791 5 rvs complex  (cytoplasm)

11713. r_0792_4_fwd_complex_formation
   KLMA 10742 folding → r 0792 4 fwd complex  (cytoplasm)

11714. r_0792_4_rvs_complex_formation
   KLMA 10742 folding → r 0792 4 rvs complex  (cytoplasm)

11715. r_0792_5_fwd_complex_formation
   KLMA 20672 folding → r 0792 5 fwd complex  (cytoplasm)

11716. r_0792_5_rvs_complex_formation
   KLMA 20672 folding → r 0792 5 rvs complex  (cytoplasm)

11717. r_0793_4_fwd_complex_formation
   KLMA 10742 folding → r 0793 4 fwd complex  (cytoplasm)

11718. r_0793_4_rvs_complex_formation
   KLMA 10742 folding → r 0793 4 rvs complex  (cytoplasm)

11719. r_0793_5_fwd_complex_formation
   KLMA 20672 folding → r 0793 5 fwd complex  (cytoplasm)

11720. r_0793_5_rvs_complex_formation
   KLMA 20672 folding → r 0793 5 rvs complex  (cytoplasm)

11721. r_0794_4_fwd_complex_formation
   KLMA 10742 folding → r 0794 4 fwd complex  (cytoplasm)

11722. r_0794_4_rvs_complex_formation
   KLMA 10742 folding → r 0794 4 rvs complex  (cytoplasm)

11723. r_0794_5_fwd_complex_formation
   KLMA 20672 folding → r 0794 5 fwd complex  (cytoplasm)

11724. r_0794_5_rvs_complex_formation
   KLMA 20672 folding → r 0794 5 rvs complex  (cytoplasm)

11725. r_0795_4_fwd_complex_formation
   KLMA 10742 folding → r 0795 4 fwd complex  (cytoplasm)

11726. r_0795_4_rvs_complex_formation
   KLMA 10742 folding → r 0795 4 rvs complex  (cytoplasm)

11727. r_0795_5_fwd_complex_formation
   KLMA 20672 folding → r 0795 5 fwd complex  (cytoplasm)

11728. r_0795_5_rvs_complex_formation
   KLMA 20672 folding → r 0795 5 rvs complex  (cytoplasm)

11729. r_0796_4_fwd_complex_formation
   KLMA 10742 folding → r 0796 4 fwd complex  (cytoplasm)

11730. r_0796_4_rvs_complex_formation
   KLMA 10742 folding → r 0796 4 rvs complex  (cytoplasm)

11731. r_0796_5_fwd_complex_formation
   KLMA 20672 folding → r 0796 5 fwd complex  (cytoplasm)

11732. r_0796_5_rvs_complex_formation
   KLMA 20672 folding → r 0796 5 rvs complex  (cytoplasm)

11733. r_0797_4_fwd_complex_formation
   KLMA 10742 folding → r 0797 4 fwd complex  (cytoplasm)

11734. r_0797_4_rvs_complex_formation
   KLMA 10742 folding → r 0797 4 rvs complex  (cytoplasm)

11735. r_0797_5_fwd_complex_formation
   KLMA 20672 folding → r 0797 5 fwd complex  (cytoplasm)

11736. r_0797_5_rvs_complex_formation
   KLMA 20672 folding → r 0797 5 rvs complex  (cytoplasm)

11737. r_0798_1_complex_formation
   KLMA 50328 folding → r 0798 1 complex  (cytoplasm)

11738. r_0798_2_complex_formation
   KLMA 20827 folding → r 0798 2 complex  (cytoplasm)

11739. r_0798_3_complex_formation
   KLMA 20834 folding → r 0798 3 complex  (cytoplasm)

11740. r_0798_4_complex_formation
   KLMA 80318 folding → r 0798 4 complex  (cytoplasm)

11741. r_0799_complex_formation
   KLMA 20597 folding → r 0799 complex  (cytoplasm)

11742. r_0800_1_fwd_complex_formation
   KLMA 20153 folding → r 0800 1 fwd complex  (cytoplasm)

11743. r_0800_1_rvs_complex_formation
   KLMA 20153 folding → r 0800 1 rvs complex  (cytoplasm)

11744. r_0800_3_fwd_complex_formation
   KLMA 20259 folding → r 0800 3 fwd complex  (cytoplasm)

11745. r_0800_3_rvs_complex_formation
   KLMA 20259 folding → r 0800 3 rvs complex  (cytoplasm)

11746. r_0800_4_fwd_complex_formation
   KLMA 50151 folding → r 0800 4 fwd complex  (cytoplasm)

11747. r_0800_4_rvs_complex_formation
   KLMA 50151 folding → r 0800 4 rvs complex  (cytoplasm)

11748. r_0801_4_fwd_complex_formation
   KLMA 10742 folding → r 0801 4 fwd complex  (cytoplasm)

11749. r_0801_4_rvs_complex_formation
   KLMA 10742 folding → r 0801 4 rvs complex  (cytoplasm)

11750. r_0801_5_fwd_complex_formation
   KLMA 20672 folding → r 0801 5 fwd complex  (cytoplasm)

11751. r_0801_5_rvs_complex_formation
   KLMA 20672 folding → r 0801 5 rvs complex  (cytoplasm)

11752. r_0802_4_fwd_complex_formation
   KLMA 10742 folding → r 0802 4 fwd complex  (cytoplasm)

11753. r_0802_4_rvs_complex_formation
   KLMA 10742 folding → r 0802 4 rvs complex  (cytoplasm)

11754. r_0802_5_fwd_complex_formation
   KLMA 20672 folding → r 0802 5 fwd complex  (cytoplasm)

11755. r_0802_5_rvs_complex_formation
   KLMA 20672 folding → r 0802 5 rvs complex  (cytoplasm)

11756. r_0803_4_fwd_complex_formation
   KLMA 10742 folding → r 0803 4 fwd complex  (cytoplasm)

11757. r_0803_4_rvs_complex_formation
   KLMA 10742 folding → r 0803 4 rvs complex  (cytoplasm)

11758. r_0803_5_fwd_complex_formation
   KLMA 20672 folding → r 0803 5 fwd complex  (cytoplasm)

11759. r_0803_5_rvs_complex_formation
   KLMA 20672 folding → r 0803 5 rvs complex  (cytoplasm)

11760. r_0804_4_fwd_complex_formation
   KLMA 10742 folding → r 0804 4 fwd complex  (cytoplasm)

11761. r_0804_4_rvs_complex_formation
   KLMA 10742 folding → r 0804 4 rvs complex  (cytoplasm)

11762. r_0804_5_fwd_complex_formation
   KLMA 20672 folding → r 0804 5 fwd complex  (cytoplasm)

11763. r_0804_5_rvs_complex_formation
   KLMA 20672 folding → r 0804 5 rvs complex  (cytoplasm)

11764. r_0805_complex_formation
   KLMA 50067 folding → r 0805 complex  (cytoplasm)

11765. r_0806_complex_formation
   KLMA 50067 folding → r 0806 complex  (cytoplasm)

11766. r_0807_1_complex_formation
   KLMA 50328 folding → r 0807 1 complex  (cytoplasm)

11767. r_0807_2_complex_formation
   KLMA 20827 folding → r 0807 2 complex  (cytoplasm)

11768. r_0807_3_complex_formation
   KLMA 20834 folding → r 0807 3 complex  (cytoplasm)

11769. r_0807_4_complex_formation
   KLMA 80318 folding → r 0807 4 complex  (cytoplasm)

11770. r_0808_fwd_complex_formation
   KLMA 50067 folding → r 0808 fwd complex  (cytoplasm)

11771. r_0808_rvs_complex_formation
   KLMA 50067 folding → r 0808 rvs complex  (cytoplasm)

11772. r_0809_fwd_complex_formation
   KLMA 50067 folding → r 0809 fwd complex  (cytoplasm)

11773. r_0809_rvs_complex_formation
   KLMA 50067 folding → r 0809 rvs complex  (cytoplasm)

11774. r_0810_1_fwd_complex_formation
   KLMA 20259 folding → r 0810 1 fwd complex  (cytoplasm)

11775. r_0810_1_rvs_complex_formation
   KLMA 20259 folding → r 0810 1 rvs complex  (cytoplasm)

11776. r_0810_2_fwd_complex_formation
   KLMA 50151 folding → r 0810 2 fwd complex  (cytoplasm)

11777. r_0810_2_rvs_complex_formation
   KLMA 50151 folding → r 0810 2 rvs complex  (cytoplasm)

11778. r_0811_2_complex_formation
   KLMA 50269 folding → r 0811 2 complex  (cytoplasm)

11779. r_0814_complex_formation
   KLMA 20046 folding → r 0814 complex  (cytoplasm)

11780. r_0815_complex_formation
   KLMA 70162 folding → r 0815 complex  (cytoplasm)

11781. r_0816_complex_formation
   KLMA 80344 folding + KLMA 30029 folding → r 0816 complex  (cytoplasm)

11782. r_0817_complex_formation
   KLMA 80344 folding + KLMA 30029 folding → r 0817 complex  (cytoplasm)

11783. r_0818_complex_formation
   KLMA 20454 folding → r 0818 complex  (cytoplasm)

11784. r_0819_complex_formation
   KLMA 70162 folding → r 0819 complex  (cytoplasm)

11785. r_0820_complex_formation
   KLMA 80099 folding → r 0820 complex  (cytoplasm)

11786. r_0821_complex_formation
   KLMA 80332 folding → r 0821 complex  (cytoplasm)

11787. r_0822_complex_formation
   KLMA 10819 folding → r 0822 complex  (cytoplasm)

11788. r_0823_1_fwd_complex_formation
   KLMA 20153 folding → r 0823 1 fwd complex  (cytoplasm)

11789. r_0823_1_rvs_complex_formation
   KLMA 20153 folding → r 0823 1 rvs complex  (cytoplasm)

11790. r_0824_1_complex_formation
   KLMA 40107 folding → r 0824 1 complex  (cytoplasm)

11791. r_0824_2_complex_formation
   KLMA 20414 folding → r 0824 2 complex  (cytoplasm)

11792. r_0825_complex_formation
   KLMA 20046 folding → r 0825 complex  (cytoplasm)

11793. r_0826_complex_formation
   KLMA 40161 folding → r 0826 complex  (cytoplasm)

11794. r_0827_fwd_complex_formation
   KLMA 40161 folding → r 0827 fwd complex  (cytoplasm)

11795. r_0827_rvs_complex_formation
   KLMA 40161 folding → r 0827 rvs complex  (cytoplasm)

11796. r_0828_complex_formation
   KLMA 40161 folding → r 0828 complex  (cytoplasm)

11797. r_0829_fwd_complex_formation
   KLMA 40161 folding → r 0829 fwd complex  (cytoplasm)

11798. r_0829_rvs_complex_formation
   KLMA 40161 folding → r 0829 rvs complex  (cytoplasm)

11799. r_0830_complex_formation
   KLMA 40161 folding → r 0830 complex  (cytoplasm)

11800. r_0831_complex_formation
   KLMA 30029 folding → r 0831 complex  (cytoplasm)

11801. r_0832_1_fwd_complex_formation
   KLMA 60130 folding → r 0832 1 fwd complex  (cytoplasm)

11802. r_0832_1_rvs_complex_formation
   KLMA 60130 folding → r 0832 1 rvs complex  (cytoplasm)

11803. r_0832_2_fwd_complex_formation
   KLMA 30029 folding → r 0832 2 fwd complex  (cytoplasm)

11804. r_0832_2_rvs_complex_formation
   KLMA 30029 folding → r 0832 2 rvs complex  (cytoplasm)

11805. r_0833_complex_formation
   KLMA 30203 folding → r 0833 complex  (cytoplasm)

11806. r_0834_1_complex_formation
   KLMA 40102 folding → r 0834 1 complex  (cytoplasm)

11807. r_0834_2_complex_formation
   KLMA 40220 folding → r 0834 2 complex  (cytoplasm)

11808. r_0834_3_complex_formation
   KLMA 80306 folding → r 0834 3 complex  (cytoplasm)

11809. r_0834_5_complex_formation
   KLMA 50315 folding → r 0834 5 complex  (cytoplasm)

11810. r_0835_1_complex_formation
   KLMA 40102 folding → r 0835 1 complex  (cytoplasm)

11811. r_0835_2_complex_formation
   KLMA 40220 folding → r 0835 2 complex  (cytoplasm)

11812. r_0835_3_complex_formation
   KLMA 80306 folding → r 0835 3 complex  (cytoplasm)

11813. r_0836_complex_formation
   KLMA 80339 folding → r 0836 complex  (cytoplasm)

11814. r_0837_complex_formation
   KLMA 30556 folding → r 0837 complex  (cytoplasm)

11815. r_0838_4_complex_formation
   KLMA 10742 folding → r 0838 4 complex  (cytoplasm)

11816. r_0838_5_complex_formation
   KLMA 20672 folding → r 0838 5 complex  (cytoplasm)

11817. r_0839_fwd_complex_formation
   KLMA 40198 folding → r 0839 fwd complex  (cytoplasm)

11818. r_0839_rvs_complex_formation
   KLMA 40198 folding → r 0839 rvs complex  (cytoplasm)

11819. r_0840_fwd_complex_formation
   KLMA 60029 folding → r 0840 fwd complex  (cytoplasm)

11820. r_0840_rvs_complex_formation
   KLMA 60029 folding → r 0840 rvs complex  (cytoplasm)

11821. r_0841_complex_formation
   KLMA 70385 folding → r 0841 complex  (cytoplasm)

11822. r_0844_complex_formation
   KLMA 40378 folding → r 0844 complex  (cytoplasm)

11823. r_0845_complex_formation
   KLMA 40378 folding → r 0845 complex  (cytoplasm)

11824. r_0846_complex_formation
   KLMA 60176 folding → r 0846 complex  (cytoplasm)

11825. r_0848_fwd_complex_formation
   KLMA 10682 folding → r 0848 fwd complex  (cytoplasm)

11826. r_0848_rvs_complex_formation
   KLMA 10682 folding → r 0848 rvs complex  (cytoplasm)